One subsystem of halo_metacyc_kegg (Halo-GEM), a genome-scale metabolic model of an organism that the file does not name: 4 reactions and 6 genes.

- phosphate + sucrose => beta-D-fructofuranose + alpha-D-glucopyranose 1-phosphate in the system. sucrose phosphorylase (EC 2.4.1.7), encoded by TD01GL002576.
- ATP + beta-D-fructofuranose => ADP + beta-D-fructofuranose 6-phosphate + H+ in the system. fructokinase;ATP:D-fructose 6-phosphotransferase (EC 2.7.1.4), encoded by TD01GL001441.
- D-glucose-6-phosphate <=> beta-D-fructofuranose 6-phosphate in the system. glucose-6-phosphate isomerase;phosphoglucose isomerase;phosphohexose isomerase;glucose 6-phosphate isomerase;Glucose-6-phosphate isomerase (EC 5.3.1.9), encoded by TD01GL001404 or TD01GL002404.
- alpha-D-glucopyranose 1-phosphate <=> D-glucose-6-phosphate in the system. phosphoglucomutase;alpha-phosphoglucomutase (EC 5.4.2.2), encoded by TD01GL000504 or TD01GL002488.

Genes: TD01GL000504, TD01GL002488, TD01GL001441, TD01GL001404, TD01GL002404, TD01GL002576

Subsystem: sucrose degradation IV (sucrose phosphorylase)